Transport in Homo sapiens
Subsystem of HT29_Zielinski_2017_core (PhysiCelldFBA/dfba_sbml_models), a genome-scale metabolic model of Homo sapiens. It holds 7 reactions and 16 genes.
The model file names no subsystems; reactions are grouped by the subsystem or pathway that their identifiers have in BiGG, VMH, KEGG or MetaCyc, so a group may be only a fragment of its pathway.

- D-Glucose [extracellular space] <-> D-Glucose [cytosol]. glucose transport (uniport), encoded by SLC2A7 or SLC2A8 or SLC2A9 or SLC2A9 or SLC2A10 or SLC2A11 or SLC2A12 or SLC2A2 or SLC2A1 or SLC2A3 or SLC2A4 or SLC2A6 or SLC2A14.
- Ornithine [extracellular space] <-> Ornithine [cytosol]. ornithine transport via diffusion (extracellular to cytosol), encoded by SLC7A1 or SLC7A2 or SLC7A3.
- Ammonium [cytosol] <-> Ammonium [mitochondrion]. r0838, encoded by HIBCH.
- L-Malate [extracellular space] <-> L-Malate [cytosol]. MAL Lte, no gene assigned.
- L-2-Amino-3-oxobutanoate [cytosol] <-> L-2-Amino-3-oxobutanoate [mitochondrion]. 2AOBUTtm, no gene assigned.
- potassium [cytosol] -> potassium [extracellular space]. Kt, no gene assigned.
- R group 1 Coenzyme A homo sapiens [cytosol] <-> R group 1 Coenzyme A homo sapiens [endoplasmic reticulum]. R1coa_hs_ter, no gene assigned.